Reactions with no subsystem in Komagataella phaffii GS115 (part 91 of 115)
Subsystem of modelPP_PH20 (edkerk/pcSecYeastSpecies), a genome-scale metabolic model of Komagataella phaffii GS115. It holds 18090 reactions and 849 genes.

15878. r_PAS_chr3_0676_peptide_translation
   1650 H2O + 825 ATP + 825 GTP + 11 L-Tyrosyl-tRNA(Tyr) + 23 L-Alanyl-tRNA(Ala) + 11 L-Arginyl-tRNA(Arg) + 19 L-Asparaginyl-tRNA(Asn) + 5 L-Cysteinyl-tRNA(Cys) + 16 L-Glutaminyl-tRNA(Gln) + 28 Glycyl-tRNA(Gly) + 5 L-Histidyl-tRNA(His) + 25 L-Isoleucyl-tRNA(Ile) + 39 L-Leucyl-tRNA(Leu) + 39 L-Lysine-tRNA (Lys) + 5 L-Methionyl-tRNA (Met) + 20 L-Phenylalanyl-tRNA(Phe) + 19 L-Prolyl-tRNA(Pro) + 43 L-Seryl-tRNA(Ser) + 19 L-Threonyl-tRNA(Thr) + 4 L-Tryptophanyl-tRNA(Trp) + 25 L-Valyl-tRNA(Val) + 24 L-Aspartyl-tRNA(Asp) + 32 L-Glutamyl-tRNA(Glu) -> 1650 H+ + 1650 Phosphate + 825 ADP + 825 GDP + 11 tRNA(Tyr) + 23 tRNA(Ala) + 11 tRNA(Arg) + 19 tRNA(Asn) + 5 tRNA(Cys) + 16 tRNA(Gln) + 28 tRNA(Gly) + 5 tRNA(His) + 25 tRNA(Ile) + 39 tRNA(Leu) + 39 tRNA(Lys) + 5 tRNA(Met) + 20 tRNA(Phe) + 19 tRNA(Pro) + 43 tRNA(Ser) + 19 tRNA(Thr) + 4 tRNA(Trp) + 25 tRNA(Val) + 24 tRNA(Asp) + 32 tRNA (Glu) + PAS_chr3_0676_peptide  (cytoplasm)

15879. r_PAS_chr3_0693_peptide_translation
   1006 H2O + 503 ATP + 503 GTP + 14 L-Tyrosyl-tRNA(Tyr) + 12 L-Alanyl-tRNA(Ala) + 21 L-Arginyl-tRNA(Arg) + 9 L-Asparaginyl-tRNA(Asn) + 3 L-Cysteinyl-tRNA(Cys) + 10 L-Glutaminyl-tRNA(Gln) + 16 Glycyl-tRNA(Gly) + 7 L-Histidyl-tRNA(His) + 18 L-Isoleucyl-tRNA(Ile) + 26 L-Leucyl-tRNA(Leu) + 12 L-Lysine-tRNA (Lys) + 4 L-Methionyl-tRNA (Met) + 5 L-Phenylalanyl-tRNA(Phe) + 12 L-Prolyl-tRNA(Pro) + 17 L-Seryl-tRNA(Ser) + 9 L-Threonyl-tRNA(Thr) + 5 L-Tryptophanyl-tRNA(Trp) + 16 L-Valyl-tRNA(Val) + 15 L-Aspartyl-tRNA(Asp) + 20 L-Glutamyl-tRNA(Glu) -> 1006 H+ + 1006 Phosphate + 503 ADP + 503 GDP + 14 tRNA(Tyr) + 12 tRNA(Ala) + 21 tRNA(Arg) + 9 tRNA(Asn) + 3 tRNA(Cys) + 10 tRNA(Gln) + 16 tRNA(Gly) + 7 tRNA(His) + 18 tRNA(Ile) + 26 tRNA(Leu) + 12 tRNA(Lys) + 4 tRNA(Met) + 5 tRNA(Phe) + 12 tRNA(Pro) + 17 tRNA(Ser) + 9 tRNA(Thr) + 5 tRNA(Trp) + 16 tRNA(Val) + 15 tRNA(Asp) + 20 tRNA (Glu) + PAS_chr3_0693_peptide  (cytoplasm)

15880. r_PAS_chr3_0703_peptide_translation
   4054 H2O + 2027 ATP + 2027 GTP + 35 L-Tyrosyl-tRNA(Tyr) + 61 L-Alanyl-tRNA(Ala) + 42 L-Arginyl-tRNA(Arg) + 52 L-Asparaginyl-tRNA(Asn) + 14 L-Cysteinyl-tRNA(Cys) + 35 L-Glutaminyl-tRNA(Gln) + 47 Glycyl-tRNA(Gly) + 20 L-Histidyl-tRNA(His) + 69 L-Isoleucyl-tRNA(Ile) + 100 L-Leucyl-tRNA(Leu) + 86 L-Lysine-tRNA (Lys) + 25 L-Methionyl-tRNA (Met) + 44 L-Phenylalanyl-tRNA(Phe) + 49 L-Prolyl-tRNA(Pro) + 74 L-Seryl-tRNA(Ser) + 62 L-Threonyl-tRNA(Thr) + 22 L-Tryptophanyl-tRNA(Trp) + 49 L-Valyl-tRNA(Val) + 57 L-Aspartyl-tRNA(Asp) + 70 L-Glutamyl-tRNA(Glu) -> 4054 H+ + 4054 Phosphate + 2027 ADP + 2027 GDP + 35 tRNA(Tyr) + 61 tRNA(Ala) + 42 tRNA(Arg) + 52 tRNA(Asn) + 14 tRNA(Cys) + 35 tRNA(Gln) + 47 tRNA(Gly) + 20 tRNA(His) + 69 tRNA(Ile) + 100 tRNA(Leu) + 86 tRNA(Lys) + 25 tRNA(Met) + 44 tRNA(Phe) + 49 tRNA(Pro) + 74 tRNA(Ser) + 62 tRNA(Thr) + 22 tRNA(Trp) + 49 tRNA(Val) + 57 tRNA(Asp) + 70 tRNA (Glu) + PAS_chr3_0703_peptide  (cytoplasm)

15881. r_PAS_chr3_0704_peptide_translation
   926 H2O + 463 ATP + 463 GTP + 3 L-Tyrosyl-tRNA(Tyr) + 24 L-Alanyl-tRNA(Ala) + 12 L-Arginyl-tRNA(Arg) + 6 L-Asparaginyl-tRNA(Asn) + 7 L-Glutaminyl-tRNA(Gln) + 8 Glycyl-tRNA(Gly) + 15 L-Isoleucyl-tRNA(Ile) + 26 L-Leucyl-tRNA(Leu) + 29 L-Lysine-tRNA (Lys) + 3 L-Methionyl-tRNA (Met) + 9 L-Phenylalanyl-tRNA(Phe) + 2 L-Prolyl-tRNA(Pro) + 16 L-Seryl-tRNA(Ser) + 6 L-Threonyl-tRNA(Thr) + 19 L-Valyl-tRNA(Val) + 14 L-Aspartyl-tRNA(Asp) + 32 L-Glutamyl-tRNA(Glu) -> 926 H+ + 926 Phosphate + 463 ADP + 463 GDP + 3 tRNA(Tyr) + 24 tRNA(Ala) + 12 tRNA(Arg) + 6 tRNA(Asn) + 7 tRNA(Gln) + 8 tRNA(Gly) + 15 tRNA(Ile) + 26 tRNA(Leu) + 29 tRNA(Lys) + 3 tRNA(Met) + 9 tRNA(Phe) + 2 tRNA(Pro) + 16 tRNA(Ser) + 6 tRNA(Thr) + 19 tRNA(Val) + 14 tRNA(Asp) + 32 tRNA (Glu) + PAS_chr3_0704_peptide  (cytoplasm)

15882. r_PAS_chr3_0707_peptide_translation
   1250 H2O + 625 ATP + 625 GTP + 11 L-Tyrosyl-tRNA(Tyr) + 11 L-Alanyl-tRNA(Ala) + 11 L-Arginyl-tRNA(Arg) + 17 L-Asparaginyl-tRNA(Asn) + 3 L-Cysteinyl-tRNA(Cys) + 11 L-Glutaminyl-tRNA(Gln) + 18 Glycyl-tRNA(Gly) + 8 L-Histidyl-tRNA(His) + 16 L-Isoleucyl-tRNA(Ile) + 20 L-Leucyl-tRNA(Leu) + 20 L-Lysine-tRNA (Lys) + 3 L-Methionyl-tRNA (Met) + 14 L-Phenylalanyl-tRNA(Phe) + 16 L-Prolyl-tRNA(Pro) + 30 L-Seryl-tRNA(Ser) + 18 L-Threonyl-tRNA(Thr) + 5 L-Tryptophanyl-tRNA(Trp) + 22 L-Valyl-tRNA(Val) + 26 L-Aspartyl-tRNA(Asp) + 32 L-Glutamyl-tRNA(Glu) -> 1250 H+ + 1250 Phosphate + 625 ADP + 625 GDP + 11 tRNA(Tyr) + 11 tRNA(Ala) + 11 tRNA(Arg) + 17 tRNA(Asn) + 3 tRNA(Cys) + 11 tRNA(Gln) + 18 tRNA(Gly) + 8 tRNA(His) + 16 tRNA(Ile) + 20 tRNA(Leu) + 20 tRNA(Lys) + 3 tRNA(Met) + 14 tRNA(Phe) + 16 tRNA(Pro) + 30 tRNA(Ser) + 18 tRNA(Thr) + 5 tRNA(Trp) + 22 tRNA(Val) + 26 tRNA(Asp) + 32 tRNA (Glu) + PAS_chr3_0707_peptide  (cytoplasm)

15883. r_PAS_chr3_0726_peptide_translation
   630 H2O + 315 ATP + 315 GTP + 3 L-Tyrosyl-tRNA(Tyr) + 11 L-Alanyl-tRNA(Ala) + 6 L-Arginyl-tRNA(Arg) + 8 L-Asparaginyl-tRNA(Asn) + 5 L-Cysteinyl-tRNA(Cys) + 6 L-Glutaminyl-tRNA(Gln) + 8 Glycyl-tRNA(Gly) + 3 L-Histidyl-tRNA(His) + 8 L-Isoleucyl-tRNA(Ile) + 19 L-Leucyl-tRNA(Leu) + 9 L-Lysine-tRNA (Lys) + 5 L-Methionyl-tRNA (Met) + 10 L-Phenylalanyl-tRNA(Phe) + 9 L-Prolyl-tRNA(Pro) + 12 L-Seryl-tRNA(Ser) + 10 L-Threonyl-tRNA(Thr) + 7 L-Valyl-tRNA(Val) + 8 L-Aspartyl-tRNA(Asp) + 10 L-Glutamyl-tRNA(Glu) -> 630 H+ + 630 Phosphate + 315 ADP + 315 GDP + 3 tRNA(Tyr) + 11 tRNA(Ala) + 6 tRNA(Arg) + 8 tRNA(Asn) + 5 tRNA(Cys) + 6 tRNA(Gln) + 8 tRNA(Gly) + 3 tRNA(His) + 8 tRNA(Ile) + 19 tRNA(Leu) + 9 tRNA(Lys) + 5 tRNA(Met) + 10 tRNA(Phe) + 9 tRNA(Pro) + 12 tRNA(Ser) + 10 tRNA(Thr) + 7 tRNA(Val) + 8 tRNA(Asp) + 10 tRNA (Glu) + PAS_chr3_0726_peptide  (cytoplasm)

15884. r_PAS_chr3_0731_peptide_translation
   2458 H2O + 1229 ATP + 1229 GTP + 8 L-Tyrosyl-tRNA(Tyr) + 63 L-Alanyl-tRNA(Ala) + 25 L-Arginyl-tRNA(Arg) + 24 L-Asparaginyl-tRNA(Asn) + 3 L-Cysteinyl-tRNA(Cys) + 22 L-Glutaminyl-tRNA(Gln) + 40 Glycyl-tRNA(Gly) + 5 L-Histidyl-tRNA(His) + 38 L-Isoleucyl-tRNA(Ile) + 50 L-Leucyl-tRNA(Leu) + 50 L-Lysine-tRNA (Lys) + 8 L-Methionyl-tRNA (Met) + 29 L-Phenylalanyl-tRNA(Phe) + 20 L-Prolyl-tRNA(Pro) + 44 L-Seryl-tRNA(Ser) + 43 L-Threonyl-tRNA(Thr) + L-Tryptophanyl-tRNA(Trp) + 49 L-Valyl-tRNA(Val) + 45 L-Aspartyl-tRNA(Asp) + 47 L-Glutamyl-tRNA(Glu) -> 2458 H+ + 2458 Phosphate + 1229 ADP + 1229 GDP + 8 tRNA(Tyr) + 63 tRNA(Ala) + 25 tRNA(Arg) + 24 tRNA(Asn) + 3 tRNA(Cys) + 22 tRNA(Gln) + 40 tRNA(Gly) + 5 tRNA(His) + 38 tRNA(Ile) + 50 tRNA(Leu) + 50 tRNA(Lys) + 8 tRNA(Met) + 29 tRNA(Phe) + 20 tRNA(Pro) + 44 tRNA(Ser) + 43 tRNA(Thr) + tRNA(Trp) + 49 tRNA(Val) + 45 tRNA(Asp) + 47 tRNA (Glu) + PAS_chr3_0731_peptide  (cytoplasm)

15885. r_PAS_chr3_0733_peptide_translation
   2250 H2O + 1125 ATP + 1125 GTP + 28 L-Tyrosyl-tRNA(Tyr) + 31 L-Alanyl-tRNA(Ala) + 28 L-Arginyl-tRNA(Arg) + 22 L-Asparaginyl-tRNA(Asn) + 13 L-Cysteinyl-tRNA(Cys) + 7 L-Glutaminyl-tRNA(Gln) + 45 Glycyl-tRNA(Gly) + 9 L-Histidyl-tRNA(His) + 38 L-Isoleucyl-tRNA(Ile) + 53 L-Leucyl-tRNA(Leu) + 40 L-Lysine-tRNA (Lys) + 14 L-Methionyl-tRNA (Met) + 27 L-Phenylalanyl-tRNA(Phe) + 27 L-Prolyl-tRNA(Pro) + 44 L-Seryl-tRNA(Ser) + 36 L-Threonyl-tRNA(Thr) + 4 L-Tryptophanyl-tRNA(Trp) + 32 L-Valyl-tRNA(Val) + 35 L-Aspartyl-tRNA(Asp) + 29 L-Glutamyl-tRNA(Glu) -> 2250 H+ + 2250 Phosphate + 1125 ADP + 1125 GDP + 28 tRNA(Tyr) + 31 tRNA(Ala) + 28 tRNA(Arg) + 22 tRNA(Asn) + 13 tRNA(Cys) + 7 tRNA(Gln) + 45 tRNA(Gly) + 9 tRNA(His) + 38 tRNA(Ile) + 53 tRNA(Leu) + 40 tRNA(Lys) + 14 tRNA(Met) + 27 tRNA(Phe) + 27 tRNA(Pro) + 44 tRNA(Ser) + 36 tRNA(Thr) + 4 tRNA(Trp) + 32 tRNA(Val) + 35 tRNA(Asp) + 29 tRNA (Glu) + PAS_chr3_0733_peptide  (cytoplasm)

15886. r_PAS_chr3_0735_peptide_translation
   1710 H2O + 855 ATP + 855 GTP + 20 L-Tyrosyl-tRNA(Tyr) + 29 L-Alanyl-tRNA(Ala) + 15 L-Arginyl-tRNA(Arg) + 16 L-Asparaginyl-tRNA(Asn) + 10 L-Cysteinyl-tRNA(Cys) + 6 L-Glutaminyl-tRNA(Gln) + 18 Glycyl-tRNA(Gly) + 12 L-Histidyl-tRNA(His) + 29 L-Isoleucyl-tRNA(Ile) + 45 L-Leucyl-tRNA(Leu) + 16 L-Lysine-tRNA (Lys) + 17 L-Methionyl-tRNA (Met) + 32 L-Phenylalanyl-tRNA(Phe) + 22 L-Prolyl-tRNA(Pro) + 38 L-Seryl-tRNA(Ser) + 21 L-Threonyl-tRNA(Thr) + 14 L-Tryptophanyl-tRNA(Trp) + 32 L-Valyl-tRNA(Val) + 23 L-Aspartyl-tRNA(Asp) + 12 L-Glutamyl-tRNA(Glu) -> 1710 H+ + 1710 Phosphate + 855 ADP + 855 GDP + 20 tRNA(Tyr) + 29 tRNA(Ala) + 15 tRNA(Arg) + 16 tRNA(Asn) + 10 tRNA(Cys) + 6 tRNA(Gln) + 18 tRNA(Gly) + 12 tRNA(His) + 29 tRNA(Ile) + 45 tRNA(Leu) + 16 tRNA(Lys) + 17 tRNA(Met) + 32 tRNA(Phe) + 22 tRNA(Pro) + 38 tRNA(Ser) + 21 tRNA(Thr) + 14 tRNA(Trp) + 32 tRNA(Val) + 23 tRNA(Asp) + 12 tRNA (Glu) + PAS_chr3_0735_peptide  (cytoplasm)

15887. r_PAS_chr3_0741_peptide_translation
   1858 H2O + 929 ATP + 929 GTP + 27 L-Tyrosyl-tRNA(Tyr) + 26 L-Alanyl-tRNA(Ala) + 14 L-Arginyl-tRNA(Arg) + 21 L-Asparaginyl-tRNA(Asn) + 8 L-Glutaminyl-tRNA(Gln) + 23 Glycyl-tRNA(Gly) + 6 L-Histidyl-tRNA(His) + 36 L-Isoleucyl-tRNA(Ile) + 47 L-Leucyl-tRNA(Leu) + 32 L-Lysine-tRNA (Lys) + 6 L-Methionyl-tRNA (Met) + 25 L-Phenylalanyl-tRNA(Phe) + 25 L-Prolyl-tRNA(Pro) + 47 L-Seryl-tRNA(Ser) + 25 L-Threonyl-tRNA(Thr) + 6 L-Tryptophanyl-tRNA(Trp) + 36 L-Valyl-tRNA(Val) + 23 L-Aspartyl-tRNA(Asp) + 31 L-Glutamyl-tRNA(Glu) -> 1858 H+ + 1858 Phosphate + 929 ADP + 929 GDP + 27 tRNA(Tyr) + 26 tRNA(Ala) + 14 tRNA(Arg) + 21 tRNA(Asn) + 8 tRNA(Gln) + 23 tRNA(Gly) + 6 tRNA(His) + 36 tRNA(Ile) + 47 tRNA(Leu) + 32 tRNA(Lys) + 6 tRNA(Met) + 25 tRNA(Phe) + 25 tRNA(Pro) + 47 tRNA(Ser) + 25 tRNA(Thr) + 6 tRNA(Trp) + 36 tRNA(Val) + 23 tRNA(Asp) + 31 tRNA (Glu) + PAS_chr3_0741_peptide  (cytoplasm)

15888. r_PAS_chr3_0743_peptide_translation
   1182 H2O + 591 ATP + 591 GTP + 10 L-Tyrosyl-tRNA(Tyr) + 27 L-Alanyl-tRNA(Ala) + 12 L-Arginyl-tRNA(Arg) + 14 L-Asparaginyl-tRNA(Asn) + 3 L-Cysteinyl-tRNA(Cys) + 8 L-Glutaminyl-tRNA(Gln) + 21 Glycyl-tRNA(Gly) + 7 L-Histidyl-tRNA(His) + 26 L-Isoleucyl-tRNA(Ile) + 22 L-Leucyl-tRNA(Leu) + 19 L-Lysine-tRNA (Lys) + 3 L-Methionyl-tRNA (Met) + 14 L-Phenylalanyl-tRNA(Phe) + 14 L-Prolyl-tRNA(Pro) + 24 L-Seryl-tRNA(Ser) + 13 L-Threonyl-tRNA(Thr) + L-Tryptophanyl-tRNA(Trp) + 21 L-Valyl-tRNA(Val) + 17 L-Aspartyl-tRNA(Asp) + 19 L-Glutamyl-tRNA(Glu) -> 1182 H+ + 1182 Phosphate + 591 ADP + 591 GDP + 10 tRNA(Tyr) + 27 tRNA(Ala) + 12 tRNA(Arg) + 14 tRNA(Asn) + 3 tRNA(Cys) + 8 tRNA(Gln) + 21 tRNA(Gly) + 7 tRNA(His) + 26 tRNA(Ile) + 22 tRNA(Leu) + 19 tRNA(Lys) + 3 tRNA(Met) + 14 tRNA(Phe) + 14 tRNA(Pro) + 24 tRNA(Ser) + 13 tRNA(Thr) + tRNA(Trp) + 21 tRNA(Val) + 17 tRNA(Asp) + 19 tRNA (Glu) + PAS_chr3_0743_peptide  (cytoplasm)

15889. r_PAS_chr3_0744_peptide_translation
   1282 H2O + 641 ATP + 641 GTP + 13 L-Tyrosyl-tRNA(Tyr) + 23 L-Alanyl-tRNA(Ala) + 15 L-Arginyl-tRNA(Arg) + 17 L-Asparaginyl-tRNA(Asn) + L-Cysteinyl-tRNA(Cys) + 11 L-Glutaminyl-tRNA(Gln) + 21 Glycyl-tRNA(Gly) + 9 L-Histidyl-tRNA(His) + 19 L-Isoleucyl-tRNA(Ile) + 44 L-Leucyl-tRNA(Leu) + 21 L-Lysine-tRNA (Lys) + 2 L-Methionyl-tRNA (Met) + 15 L-Phenylalanyl-tRNA(Phe) + 15 L-Prolyl-tRNA(Pro) + 17 L-Seryl-tRNA(Ser) + 9 L-Threonyl-tRNA(Thr) + 5 L-Tryptophanyl-tRNA(Trp) + 21 L-Valyl-tRNA(Val) + 22 L-Aspartyl-tRNA(Asp) + 20 L-Glutamyl-tRNA(Glu) -> 1282 H+ + 1282 Phosphate + 641 ADP + 641 GDP + 13 tRNA(Tyr) + 23 tRNA(Ala) + 15 tRNA(Arg) + 17 tRNA(Asn) + tRNA(Cys) + 11 tRNA(Gln) + 21 tRNA(Gly) + 9 tRNA(His) + 19 tRNA(Ile) + 44 tRNA(Leu) + 21 tRNA(Lys) + 2 tRNA(Met) + 15 tRNA(Phe) + 15 tRNA(Pro) + 17 tRNA(Ser) + 9 tRNA(Thr) + 5 tRNA(Trp) + 21 tRNA(Val) + 22 tRNA(Asp) + 20 tRNA (Glu) + PAS_chr3_0744_peptide  (cytoplasm)

15890. r_PAS_chr3_0745_peptide_translation
   246 H2O + 123 ATP + 123 GTP + L-Tyrosyl-tRNA(Tyr) + 3 L-Alanyl-tRNA(Ala) + L-Arginyl-tRNA(Arg) + 2 L-Asparaginyl-tRNA(Asn) + 6 L-Cysteinyl-tRNA(Cys) + 5 L-Glutaminyl-tRNA(Gln) + 4 Glycyl-tRNA(Gly) + 2 L-Isoleucyl-tRNA(Ile) + 3 L-Leucyl-tRNA(Leu) + 8 L-Lysine-tRNA (Lys) + 3 L-Methionyl-tRNA (Met) + 2 L-Phenylalanyl-tRNA(Phe) + 5 L-Prolyl-tRNA(Pro) + 4 L-Seryl-tRNA(Ser) + L-Threonyl-tRNA(Thr) + 2 L-Valyl-tRNA(Val) + 5 L-Aspartyl-tRNA(Asp) + 4 L-Glutamyl-tRNA(Glu) -> 246 H+ + 246 Phosphate + 123 ADP + 123 GDP + tRNA(Tyr) + 3 tRNA(Ala) + tRNA(Arg) + 2 tRNA(Asn) + 6 tRNA(Cys) + 5 tRNA(Gln) + 4 tRNA(Gly) + 2 tRNA(Ile) + 3 tRNA(Leu) + 8 tRNA(Lys) + 3 tRNA(Met) + 2 tRNA(Phe) + 5 tRNA(Pro) + 4 tRNA(Ser) + tRNA(Thr) + 2 tRNA(Val) + 5 tRNA(Asp) + 4 tRNA (Glu) + PAS_chr3_0745_peptide  (cytoplasm)

15891. r_PAS_chr3_0754_peptide_translation
   4294 H2O + 2147 ATP + 2147 GTP + 38 L-Tyrosyl-tRNA(Tyr) + 77 L-Alanyl-tRNA(Ala) + 42 L-Arginyl-tRNA(Arg) + 43 L-Asparaginyl-tRNA(Asn) + 11 L-Cysteinyl-tRNA(Cys) + 42 L-Glutaminyl-tRNA(Gln) + 61 Glycyl-tRNA(Gly) + 19 L-Histidyl-tRNA(His) + 70 L-Isoleucyl-tRNA(Ile) + 93 L-Leucyl-tRNA(Leu) + 103 L-Lysine-tRNA (Lys) + 15 L-Methionyl-tRNA (Met) + 44 L-Phenylalanyl-tRNA(Phe) + 54 L-Prolyl-tRNA(Pro) + 67 L-Seryl-tRNA(Ser) + 57 L-Threonyl-tRNA(Thr) + 22 L-Tryptophanyl-tRNA(Trp) + 63 L-Valyl-tRNA(Val) + 61 L-Aspartyl-tRNA(Asp) + 91 L-Glutamyl-tRNA(Glu) -> 4294 H+ + 4294 Phosphate + 2147 ADP + 2147 GDP + 38 tRNA(Tyr) + 77 tRNA(Ala) + 42 tRNA(Arg) + 43 tRNA(Asn) + 11 tRNA(Cys) + 42 tRNA(Gln) + 61 tRNA(Gly) + 19 tRNA(His) + 70 tRNA(Ile) + 93 tRNA(Leu) + 103 tRNA(Lys) + 15 tRNA(Met) + 44 tRNA(Phe) + 54 tRNA(Pro) + 67 tRNA(Ser) + 57 tRNA(Thr) + 22 tRNA(Trp) + 63 tRNA(Val) + 61 tRNA(Asp) + 91 tRNA (Glu) + PAS_chr3_0754_peptide  (cytoplasm)

15892. r_PAS_chr3_0756_peptide_translation
   1230 H2O + 615 ATP + 615 GTP + 13 L-Tyrosyl-tRNA(Tyr) + 23 L-Alanyl-tRNA(Ala) + 17 L-Arginyl-tRNA(Arg) + 8 L-Asparaginyl-tRNA(Asn) + 2 L-Cysteinyl-tRNA(Cys) + 7 L-Glutaminyl-tRNA(Gln) + 25 Glycyl-tRNA(Gly) + 9 L-Histidyl-tRNA(His) + 23 L-Isoleucyl-tRNA(Ile) + 29 L-Leucyl-tRNA(Leu) + 17 L-Lysine-tRNA (Lys) + 10 L-Methionyl-tRNA (Met) + 18 L-Phenylalanyl-tRNA(Phe) + 10 L-Prolyl-tRNA(Pro) + 28 L-Seryl-tRNA(Ser) + 23 L-Threonyl-tRNA(Thr) + 3 L-Tryptophanyl-tRNA(Trp) + 21 L-Valyl-tRNA(Val) + 8 L-Aspartyl-tRNA(Asp) + 13 L-Glutamyl-tRNA(Glu) -> 1230 H+ + 1230 Phosphate + 615 ADP + 615 GDP + 13 tRNA(Tyr) + 23 tRNA(Ala) + 17 tRNA(Arg) + 8 tRNA(Asn) + 2 tRNA(Cys) + 7 tRNA(Gln) + 25 tRNA(Gly) + 9 tRNA(His) + 23 tRNA(Ile) + 29 tRNA(Leu) + 17 tRNA(Lys) + 10 tRNA(Met) + 18 tRNA(Phe) + 10 tRNA(Pro) + 28 tRNA(Ser) + 23 tRNA(Thr) + 3 tRNA(Trp) + 21 tRNA(Val) + 8 tRNA(Asp) + 13 tRNA (Glu) + PAS_chr3_0756_peptide  (cytoplasm)

15893. r_PAS_chr3_0761_peptide_translation
   3138 H2O + 1569 ATP + 1569 GTP + 24 L-Tyrosyl-tRNA(Tyr) + 55 L-Alanyl-tRNA(Ala) + 40 L-Arginyl-tRNA(Arg) + 39 L-Asparaginyl-tRNA(Asn) + 9 L-Cysteinyl-tRNA(Cys) + 30 L-Glutaminyl-tRNA(Gln) + 33 Glycyl-tRNA(Gly) + 16 L-Histidyl-tRNA(His) + 54 L-Isoleucyl-tRNA(Ile) + 73 L-Leucyl-tRNA(Leu) + 58 L-Lysine-tRNA (Lys) + 7 L-Methionyl-tRNA (Met) + 28 L-Phenylalanyl-tRNA(Phe) + 34 L-Prolyl-tRNA(Pro) + 81 L-Seryl-tRNA(Ser) + 52 L-Threonyl-tRNA(Thr) + 8 L-Tryptophanyl-tRNA(Trp) + 52 L-Valyl-tRNA(Val) + 43 L-Aspartyl-tRNA(Asp) + 48 L-Glutamyl-tRNA(Glu) -> 3138 H+ + 3138 Phosphate + 1569 ADP + 1569 GDP + 24 tRNA(Tyr) + 55 tRNA(Ala) + 40 tRNA(Arg) + 39 tRNA(Asn) + 9 tRNA(Cys) + 30 tRNA(Gln) + 33 tRNA(Gly) + 16 tRNA(His) + 54 tRNA(Ile) + 73 tRNA(Leu) + 58 tRNA(Lys) + 7 tRNA(Met) + 28 tRNA(Phe) + 34 tRNA(Pro) + 81 tRNA(Ser) + 52 tRNA(Thr) + 8 tRNA(Trp) + 52 tRNA(Val) + 43 tRNA(Asp) + 48 tRNA (Glu) + PAS_chr3_0761_peptide  (cytoplasm)

15894. r_PAS_chr3_0763_peptide_translation
   1122 H2O + 561 ATP + 561 GTP + 10 L-Tyrosyl-tRNA(Tyr) + 44 L-Alanyl-tRNA(Ala) + 10 L-Arginyl-tRNA(Arg) + 12 L-Asparaginyl-tRNA(Asn) + 2 L-Cysteinyl-tRNA(Cys) + 9 L-Glutaminyl-tRNA(Gln) + 29 Glycyl-tRNA(Gly) + 4 L-Histidyl-tRNA(His) + 22 L-Isoleucyl-tRNA(Ile) + 23 L-Leucyl-tRNA(Leu) + 4 L-Lysine-tRNA (Lys) + 10 L-Methionyl-tRNA (Met) + 20 L-Phenylalanyl-tRNA(Phe) + 17 L-Prolyl-tRNA(Pro) + 13 L-Seryl-tRNA(Ser) + 14 L-Threonyl-tRNA(Thr) + 8 L-Tryptophanyl-tRNA(Trp) + 14 L-Valyl-tRNA(Val) + 7 L-Aspartyl-tRNA(Asp) + 8 L-Glutamyl-tRNA(Glu) -> 1122 H+ + 1122 Phosphate + 561 ADP + 561 GDP + 10 tRNA(Tyr) + 44 tRNA(Ala) + 10 tRNA(Arg) + 12 tRNA(Asn) + 2 tRNA(Cys) + 9 tRNA(Gln) + 29 tRNA(Gly) + 4 tRNA(His) + 22 tRNA(Ile) + 23 tRNA(Leu) + 4 tRNA(Lys) + 10 tRNA(Met) + 20 tRNA(Phe) + 17 tRNA(Pro) + 13 tRNA(Ser) + 14 tRNA(Thr) + 8 tRNA(Trp) + 14 tRNA(Val) + 7 tRNA(Asp) + 8 tRNA (Glu) + PAS_chr3_0763_peptide  (cytoplasm)

15895. r_PAS_chr3_0765_peptide_translation
   2526 H2O + 1263 ATP + 1263 GTP + 21 L-Tyrosyl-tRNA(Tyr) + 23 L-Alanyl-tRNA(Ala) + 27 L-Arginyl-tRNA(Arg) + 34 L-Asparaginyl-tRNA(Asn) + 13 L-Cysteinyl-tRNA(Cys) + 21 L-Glutaminyl-tRNA(Gln) + 25 Glycyl-tRNA(Gly) + 17 L-Histidyl-tRNA(His) + 56 L-Isoleucyl-tRNA(Ile) + 69 L-Leucyl-tRNA(Leu) + 46 L-Lysine-tRNA (Lys) + 8 L-Methionyl-tRNA (Met) + 32 L-Phenylalanyl-tRNA(Phe) + 37 L-Prolyl-tRNA(Pro) + 54 L-Seryl-tRNA(Ser) + 37 L-Threonyl-tRNA(Thr) + 6 L-Tryptophanyl-tRNA(Trp) + 32 L-Valyl-tRNA(Val) + 40 L-Aspartyl-tRNA(Asp) + 33 L-Glutamyl-tRNA(Glu) -> 2526 H+ + 2526 Phosphate + 1263 ADP + 1263 GDP + 21 tRNA(Tyr) + 23 tRNA(Ala) + 27 tRNA(Arg) + 34 tRNA(Asn) + 13 tRNA(Cys) + 21 tRNA(Gln) + 25 tRNA(Gly) + 17 tRNA(His) + 56 tRNA(Ile) + 69 tRNA(Leu) + 46 tRNA(Lys) + 8 tRNA(Met) + 32 tRNA(Phe) + 37 tRNA(Pro) + 54 tRNA(Ser) + 37 tRNA(Thr) + 6 tRNA(Trp) + 32 tRNA(Val) + 40 tRNA(Asp) + 33 tRNA (Glu) + PAS_chr3_0765_peptide  (cytoplasm)

15896. r_PAS_chr3_0769_peptide_translation
   1310 H2O + 655 ATP + 655 GTP + 8 L-Tyrosyl-tRNA(Tyr) + 20 L-Alanyl-tRNA(Ala) + 11 L-Arginyl-tRNA(Arg) + 18 L-Asparaginyl-tRNA(Asn) + 3 L-Cysteinyl-tRNA(Cys) + 13 L-Glutaminyl-tRNA(Gln) + 19 Glycyl-tRNA(Gly) + 2 L-Histidyl-tRNA(His) + 23 L-Isoleucyl-tRNA(Ile) + 22 L-Leucyl-tRNA(Leu) + 22 L-Lysine-tRNA (Lys) + 16 L-Methionyl-tRNA (Met) + 18 L-Phenylalanyl-tRNA(Phe) + 14 L-Prolyl-tRNA(Pro) + 34 L-Seryl-tRNA(Ser) + 34 L-Threonyl-tRNA(Thr) + 5 L-Tryptophanyl-tRNA(Trp) + 25 L-Valyl-tRNA(Val) + 7 L-Aspartyl-tRNA(Asp) + 13 L-Glutamyl-tRNA(Glu) -> 1310 H+ + 1310 Phosphate + 655 ADP + 655 GDP + 8 tRNA(Tyr) + 20 tRNA(Ala) + 11 tRNA(Arg) + 18 tRNA(Asn) + 3 tRNA(Cys) + 13 tRNA(Gln) + 19 tRNA(Gly) + 2 tRNA(His) + 23 tRNA(Ile) + 22 tRNA(Leu) + 22 tRNA(Lys) + 16 tRNA(Met) + 18 tRNA(Phe) + 14 tRNA(Pro) + 34 tRNA(Ser) + 34 tRNA(Thr) + 5 tRNA(Trp) + 25 tRNA(Val) + 7 tRNA(Asp) + 13 tRNA (Glu) + PAS_chr3_0769_peptide  (cytoplasm)

15897. r_PAS_chr3_0770_peptide_translation
   3150 H2O + 1575 ATP + 1575 GTP + 20 L-Tyrosyl-tRNA(Tyr) + 65 L-Alanyl-tRNA(Ala) + 23 L-Arginyl-tRNA(Arg) + 39 L-Asparaginyl-tRNA(Asn) + 5 L-Cysteinyl-tRNA(Cys) + 24 L-Glutaminyl-tRNA(Gln) + 84 Glycyl-tRNA(Gly) + 12 L-Histidyl-tRNA(His) + 55 L-Isoleucyl-tRNA(Ile) + 63 L-Leucyl-tRNA(Leu) + 54 L-Lysine-tRNA (Lys) + 21 L-Methionyl-tRNA (Met) + 29 L-Phenylalanyl-tRNA(Phe) + 39 L-Prolyl-tRNA(Pro) + 33 L-Seryl-tRNA(Ser) + 49 L-Threonyl-tRNA(Thr) + 5 L-Tryptophanyl-tRNA(Trp) + 71 L-Valyl-tRNA(Val) + 52 L-Aspartyl-tRNA(Asp) + 44 L-Glutamyl-tRNA(Glu) -> 3150 H+ + 3150 Phosphate + 1575 ADP + 1575 GDP + 20 tRNA(Tyr) + 65 tRNA(Ala) + 23 tRNA(Arg) + 39 tRNA(Asn) + 5 tRNA(Cys) + 24 tRNA(Gln) + 84 tRNA(Gly) + 12 tRNA(His) + 55 tRNA(Ile) + 63 tRNA(Leu) + 54 tRNA(Lys) + 21 tRNA(Met) + 29 tRNA(Phe) + 39 tRNA(Pro) + 33 tRNA(Ser) + 49 tRNA(Thr) + 5 tRNA(Trp) + 71 tRNA(Val) + 52 tRNA(Asp) + 44 tRNA (Glu) + PAS_chr3_0770_peptide  (cytoplasm)

15898. r_PAS_chr3_0781_peptide_translation
   2818 H2O + 1409 ATP + 1409 GTP + 29 L-Tyrosyl-tRNA(Tyr) + 45 L-Alanyl-tRNA(Ala) + 46 L-Arginyl-tRNA(Arg) + 45 L-Asparaginyl-tRNA(Asn) + 9 L-Cysteinyl-tRNA(Cys) + 14 L-Glutaminyl-tRNA(Gln) + 43 Glycyl-tRNA(Gly) + 21 L-Histidyl-tRNA(His) + 45 L-Isoleucyl-tRNA(Ile) + 69 L-Leucyl-tRNA(Leu) + 34 L-Lysine-tRNA (Lys) + 14 L-Methionyl-tRNA (Met) + 31 L-Phenylalanyl-tRNA(Phe) + 31 L-Prolyl-tRNA(Pro) + 46 L-Seryl-tRNA(Ser) + 36 L-Threonyl-tRNA(Thr) + 8 L-Tryptophanyl-tRNA(Trp) + 45 L-Valyl-tRNA(Val) + 47 L-Aspartyl-tRNA(Asp) + 46 L-Glutamyl-tRNA(Glu) -> 2818 H+ + 2818 Phosphate + 1409 ADP + 1409 GDP + 29 tRNA(Tyr) + 45 tRNA(Ala) + 46 tRNA(Arg) + 45 tRNA(Asn) + 9 tRNA(Cys) + 14 tRNA(Gln) + 43 tRNA(Gly) + 21 tRNA(His) + 45 tRNA(Ile) + 69 tRNA(Leu) + 34 tRNA(Lys) + 14 tRNA(Met) + 31 tRNA(Phe) + 31 tRNA(Pro) + 46 tRNA(Ser) + 36 tRNA(Thr) + 8 tRNA(Trp) + 45 tRNA(Val) + 47 tRNA(Asp) + 46 tRNA (Glu) + PAS_chr3_0781_peptide  (cytoplasm)

15899. r_PAS_chr3_0783_peptide_translation
   1034 H2O + 517 ATP + 517 GTP + 7 L-Tyrosyl-tRNA(Tyr) + 13 L-Alanyl-tRNA(Ala) + 4 L-Arginyl-tRNA(Arg) + 15 L-Asparaginyl-tRNA(Asn) + 3 L-Cysteinyl-tRNA(Cys) + 3 L-Glutaminyl-tRNA(Gln) + 18 Glycyl-tRNA(Gly) + 11 L-Histidyl-tRNA(His) + 12 L-Isoleucyl-tRNA(Ile) + 21 L-Leucyl-tRNA(Leu) + 21 L-Lysine-tRNA (Lys) + 8 L-Methionyl-tRNA (Met) + 12 L-Phenylalanyl-tRNA(Phe) + 15 L-Prolyl-tRNA(Pro) + 20 L-Seryl-tRNA(Ser) + 23 L-Threonyl-tRNA(Thr) + 3 L-Tryptophanyl-tRNA(Trp) + 16 L-Valyl-tRNA(Val) + 17 L-Aspartyl-tRNA(Asp) + 16 L-Glutamyl-tRNA(Glu) -> 1034 H+ + 1034 Phosphate + 517 ADP + 517 GDP + 7 tRNA(Tyr) + 13 tRNA(Ala) + 4 tRNA(Arg) + 15 tRNA(Asn) + 3 tRNA(Cys) + 3 tRNA(Gln) + 18 tRNA(Gly) + 11 tRNA(His) + 12 tRNA(Ile) + 21 tRNA(Leu) + 21 tRNA(Lys) + 8 tRNA(Met) + 12 tRNA(Phe) + 15 tRNA(Pro) + 20 tRNA(Ser) + 23 tRNA(Thr) + 3 tRNA(Trp) + 16 tRNA(Val) + 17 tRNA(Asp) + 16 tRNA (Glu) + PAS_chr3_0783_peptide  (cytoplasm)

15900. r_PAS_chr3_0788_peptide_translation
   902 H2O + 451 ATP + 451 GTP + 2 L-Tyrosyl-tRNA(Tyr) + 24 L-Alanyl-tRNA(Ala) + 9 L-Arginyl-tRNA(Arg) + 5 L-Asparaginyl-tRNA(Asn) + 3 L-Cysteinyl-tRNA(Cys) + 5 L-Glutaminyl-tRNA(Gln) + 20 Glycyl-tRNA(Gly) + 14 L-Histidyl-tRNA(His) + 18 L-Isoleucyl-tRNA(Ile) + 20 L-Leucyl-tRNA(Leu) + 13 L-Lysine-tRNA (Lys) + 7 L-Methionyl-tRNA (Met) + 10 L-Phenylalanyl-tRNA(Phe) + 5 L-Prolyl-tRNA(Pro) + 20 L-Seryl-tRNA(Ser) + 9 L-Threonyl-tRNA(Thr) + L-Tryptophanyl-tRNA(Trp) + 12 L-Valyl-tRNA(Val) + 16 L-Aspartyl-tRNA(Asp) + 12 L-Glutamyl-tRNA(Glu) -> 902 H+ + 902 Phosphate + 451 ADP + 451 GDP + 2 tRNA(Tyr) + 24 tRNA(Ala) + 9 tRNA(Arg) + 5 tRNA(Asn) + 3 tRNA(Cys) + 5 tRNA(Gln) + 20 tRNA(Gly) + 14 tRNA(His) + 18 tRNA(Ile) + 20 tRNA(Leu) + 13 tRNA(Lys) + 7 tRNA(Met) + 10 tRNA(Phe) + 5 tRNA(Pro) + 20 tRNA(Ser) + 9 tRNA(Thr) + tRNA(Trp) + 12 tRNA(Val) + 16 tRNA(Asp) + 12 tRNA (Glu) + PAS_chr3_0788_peptide  (cytoplasm)

15901. r_PAS_chr3_0799_peptide_translation
   4578 H2O + 2289 ATP + 2289 GTP + 37 L-Tyrosyl-tRNA(Tyr) + 106 L-Alanyl-tRNA(Ala) + 50 L-Arginyl-tRNA(Arg) + 50 L-Asparaginyl-tRNA(Asn) + 7 L-Cysteinyl-tRNA(Cys) + 36 L-Glutaminyl-tRNA(Gln) + 77 Glycyl-tRNA(Gly) + 20 L-Histidyl-tRNA(His) + 77 L-Isoleucyl-tRNA(Ile) + 106 L-Leucyl-tRNA(Leu) + 69 L-Lysine-tRNA (Lys) + 17 L-Methionyl-tRNA (Met) + 46 L-Phenylalanyl-tRNA(Phe) + 52 L-Prolyl-tRNA(Pro) + 78 L-Seryl-tRNA(Ser) + 58 L-Threonyl-tRNA(Thr) + 10 L-Tryptophanyl-tRNA(Trp) + 95 L-Valyl-tRNA(Val) + 57 L-Aspartyl-tRNA(Asp) + 96 L-Glutamyl-tRNA(Glu) -> 4578 H+ + 4578 Phosphate + 2289 ADP + 2289 GDP + 37 tRNA(Tyr) + 106 tRNA(Ala) + 50 tRNA(Arg) + 50 tRNA(Asn) + 7 tRNA(Cys) + 36 tRNA(Gln) + 77 tRNA(Gly) + 20 tRNA(His) + 77 tRNA(Ile) + 106 tRNA(Leu) + 69 tRNA(Lys) + 17 tRNA(Met) + 46 tRNA(Phe) + 52 tRNA(Pro) + 78 tRNA(Ser) + 58 tRNA(Thr) + 10 tRNA(Trp) + 95 tRNA(Val) + 57 tRNA(Asp) + 96 tRNA (Glu) + PAS_chr3_0799_peptide  (cytoplasm)

15902. r_PAS_chr3_0808_peptide_translation
   1934 H2O + 967 ATP + 967 GTP + 20 L-Tyrosyl-tRNA(Tyr) + 37 L-Alanyl-tRNA(Ala) + 34 L-Arginyl-tRNA(Arg) + 12 L-Asparaginyl-tRNA(Asn) + 4 L-Cysteinyl-tRNA(Cys) + 14 L-Glutaminyl-tRNA(Gln) + 36 Glycyl-tRNA(Gly) + 17 L-Histidyl-tRNA(His) + 23 L-Isoleucyl-tRNA(Ile) + 46 L-Leucyl-tRNA(Leu) + 24 L-Lysine-tRNA (Lys) + 16 L-Methionyl-tRNA (Met) + 24 L-Phenylalanyl-tRNA(Phe) + 24 L-Prolyl-tRNA(Pro) + 24 L-Seryl-tRNA(Ser) + 21 L-Threonyl-tRNA(Thr) + 6 L-Tryptophanyl-tRNA(Trp) + 32 L-Valyl-tRNA(Val) + 32 L-Aspartyl-tRNA(Asp) + 37 L-Glutamyl-tRNA(Glu) -> 1934 H+ + 1934 Phosphate + 967 ADP + 967 GDP + 20 tRNA(Tyr) + 37 tRNA(Ala) + 34 tRNA(Arg) + 12 tRNA(Asn) + 4 tRNA(Cys) + 14 tRNA(Gln) + 36 tRNA(Gly) + 17 tRNA(His) + 23 tRNA(Ile) + 46 tRNA(Leu) + 24 tRNA(Lys) + 16 tRNA(Met) + 24 tRNA(Phe) + 24 tRNA(Pro) + 24 tRNA(Ser) + 21 tRNA(Thr) + 6 tRNA(Trp) + 32 tRNA(Val) + 32 tRNA(Asp) + 37 tRNA (Glu) + PAS_chr3_0808_peptide  (cytoplasm)

15903. r_PAS_chr3_0819_peptide_translation
   582 H2O + 291 ATP + 291 GTP + 7 L-Tyrosyl-tRNA(Tyr) + 13 L-Alanyl-tRNA(Ala) + 5 L-Arginyl-tRNA(Arg) + 6 L-Asparaginyl-tRNA(Asn) + 11 L-Glutaminyl-tRNA(Gln) + 10 Glycyl-tRNA(Gly) + 2 L-Histidyl-tRNA(His) + 9 L-Isoleucyl-tRNA(Ile) + 11 L-Leucyl-tRNA(Leu) + 13 L-Lysine-tRNA (Lys) + 2 L-Methionyl-tRNA (Met) + 5 L-Phenylalanyl-tRNA(Phe) + 5 L-Prolyl-tRNA(Pro) + 15 L-Seryl-tRNA(Ser) + 9 L-Threonyl-tRNA(Thr) + L-Tryptophanyl-tRNA(Trp) + 13 L-Valyl-tRNA(Val) + 2 L-Aspartyl-tRNA(Asp) + 6 L-Glutamyl-tRNA(Glu) -> 582 H+ + 582 Phosphate + 291 ADP + 291 GDP + 7 tRNA(Tyr) + 13 tRNA(Ala) + 5 tRNA(Arg) + 6 tRNA(Asn) + 11 tRNA(Gln) + 10 tRNA(Gly) + 2 tRNA(His) + 9 tRNA(Ile) + 11 tRNA(Leu) + 13 tRNA(Lys) + 2 tRNA(Met) + 5 tRNA(Phe) + 5 tRNA(Pro) + 15 tRNA(Ser) + 9 tRNA(Thr) + tRNA(Trp) + 13 tRNA(Val) + 2 tRNA(Asp) + 6 tRNA (Glu) + PAS_chr3_0819_peptide  (cytoplasm)

15904. r_PAS_chr3_0821_peptide_translation
   1046 H2O + 523 ATP + 523 GTP + 23 L-Tyrosyl-tRNA(Tyr) + 9 L-Alanyl-tRNA(Ala) + 8 L-Arginyl-tRNA(Arg) + 10 L-Asparaginyl-tRNA(Asn) + 2 L-Cysteinyl-tRNA(Cys) + 6 L-Glutaminyl-tRNA(Gln) + 8 Glycyl-tRNA(Gly) + 4 L-Histidyl-tRNA(His) + 17 L-Isoleucyl-tRNA(Ile) + 42 L-Leucyl-tRNA(Leu) + 13 L-Lysine-tRNA (Lys) + 9 L-Methionyl-tRNA (Met) + 27 L-Phenylalanyl-tRNA(Phe) + 7 L-Prolyl-tRNA(Pro) + 25 L-Seryl-tRNA(Ser) + 14 L-Threonyl-tRNA(Thr) + 6 L-Tryptophanyl-tRNA(Trp) + 20 L-Valyl-tRNA(Val) + 9 L-Aspartyl-tRNA(Asp) + 2 L-Glutamyl-tRNA(Glu) -> 1046 H+ + 1046 Phosphate + 523 ADP + 523 GDP + 23 tRNA(Tyr) + 9 tRNA(Ala) + 8 tRNA(Arg) + 10 tRNA(Asn) + 2 tRNA(Cys) + 6 tRNA(Gln) + 8 tRNA(Gly) + 4 tRNA(His) + 17 tRNA(Ile) + 42 tRNA(Leu) + 13 tRNA(Lys) + 9 tRNA(Met) + 27 tRNA(Phe) + 7 tRNA(Pro) + 25 tRNA(Ser) + 14 tRNA(Thr) + 6 tRNA(Trp) + 20 tRNA(Val) + 9 tRNA(Asp) + 2 tRNA (Glu) + PAS_chr3_0821_peptide  (cytoplasm)

15905. r_PAS_chr3_0822_peptide_translation
   3506 H2O + 1753 ATP + 1753 GTP + 45 L-Tyrosyl-tRNA(Tyr) + 30 L-Alanyl-tRNA(Ala) + 43 L-Arginyl-tRNA(Arg) + 62 L-Asparaginyl-tRNA(Asn) + 6 L-Cysteinyl-tRNA(Cys) + 24 L-Glutaminyl-tRNA(Gln) + 40 Glycyl-tRNA(Gly) + 12 L-Histidyl-tRNA(His) + 73 L-Isoleucyl-tRNA(Ile) + 126 L-Leucyl-tRNA(Leu) + 76 L-Lysine-tRNA (Lys) + 19 L-Methionyl-tRNA (Met) + 40 L-Phenylalanyl-tRNA(Phe) + 28 L-Prolyl-tRNA(Pro) + 76 L-Seryl-tRNA(Ser) + 42 L-Threonyl-tRNA(Thr) + 12 L-Tryptophanyl-tRNA(Trp) + 31 L-Valyl-tRNA(Val) + 50 L-Aspartyl-tRNA(Asp) + 41 L-Glutamyl-tRNA(Glu) -> 3506 H+ + 3506 Phosphate + 1753 ADP + 1753 GDP + 45 tRNA(Tyr) + 30 tRNA(Ala) + 43 tRNA(Arg) + 62 tRNA(Asn) + 6 tRNA(Cys) + 24 tRNA(Gln) + 40 tRNA(Gly) + 12 tRNA(His) + 73 tRNA(Ile) + 126 tRNA(Leu) + 76 tRNA(Lys) + 19 tRNA(Met) + 40 tRNA(Phe) + 28 tRNA(Pro) + 76 tRNA(Ser) + 42 tRNA(Thr) + 12 tRNA(Trp) + 31 tRNA(Val) + 50 tRNA(Asp) + 41 tRNA (Glu) + PAS_chr3_0822_peptide  (cytoplasm)

15906. r_PAS_chr3_0824_peptide_translation
   582 H2O + 291 ATP + 291 GTP + 8 L-Tyrosyl-tRNA(Tyr) + 13 L-Alanyl-tRNA(Ala) + 12 L-Arginyl-tRNA(Arg) + 5 L-Asparaginyl-tRNA(Asn) + 2 L-Cysteinyl-tRNA(Cys) + 5 L-Glutaminyl-tRNA(Gln) + 4 Glycyl-tRNA(Gly) + 3 L-Histidyl-tRNA(His) + 6 L-Isoleucyl-tRNA(Ile) + 12 L-Leucyl-tRNA(Leu) + 8 L-Lysine-tRNA (Lys) + 2 L-Methionyl-tRNA (Met) + 8 L-Phenylalanyl-tRNA(Phe) + 5 L-Prolyl-tRNA(Pro) + 9 L-Seryl-tRNA(Ser) + 6 L-Threonyl-tRNA(Thr) + 12 L-Valyl-tRNA(Val) + 7 L-Aspartyl-tRNA(Asp) + 18 L-Glutamyl-tRNA(Glu) -> 582 H+ + 582 Phosphate + 291 ADP + 291 GDP + 8 tRNA(Tyr) + 13 tRNA(Ala) + 12 tRNA(Arg) + 5 tRNA(Asn) + 2 tRNA(Cys) + 5 tRNA(Gln) + 4 tRNA(Gly) + 3 tRNA(His) + 6 tRNA(Ile) + 12 tRNA(Leu) + 8 tRNA(Lys) + 2 tRNA(Met) + 8 tRNA(Phe) + 5 tRNA(Pro) + 9 tRNA(Ser) + 6 tRNA(Thr) + 12 tRNA(Val) + 7 tRNA(Asp) + 18 tRNA (Glu) + PAS_chr3_0824_peptide  (cytoplasm)

15907. r_PAS_chr3_0826_peptide_translation
   998 H2O + 499 ATP + 499 GTP + 8 L-Tyrosyl-tRNA(Tyr) + 24 L-Alanyl-tRNA(Ala) + 14 L-Arginyl-tRNA(Arg) + 11 L-Asparaginyl-tRNA(Asn) + 8 L-Glutaminyl-tRNA(Gln) + 13 Glycyl-tRNA(Gly) + 5 L-Histidyl-tRNA(His) + 15 L-Isoleucyl-tRNA(Ile) + 28 L-Leucyl-tRNA(Leu) + 23 L-Lysine-tRNA (Lys) + 3 L-Methionyl-tRNA (Met) + 4 L-Phenylalanyl-tRNA(Phe) + 12 L-Prolyl-tRNA(Pro) + 13 L-Seryl-tRNA(Ser) + 10 L-Threonyl-tRNA(Thr) + 5 L-Tryptophanyl-tRNA(Trp) + 13 L-Valyl-tRNA(Val) + 20 L-Aspartyl-tRNA(Asp) + 20 L-Glutamyl-tRNA(Glu) -> 998 H+ + 998 Phosphate + 499 ADP + 499 GDP + 8 tRNA(Tyr) + 24 tRNA(Ala) + 14 tRNA(Arg) + 11 tRNA(Asn) + 8 tRNA(Gln) + 13 tRNA(Gly) + 5 tRNA(His) + 15 tRNA(Ile) + 28 tRNA(Leu) + 23 tRNA(Lys) + 3 tRNA(Met) + 4 tRNA(Phe) + 12 tRNA(Pro) + 13 tRNA(Ser) + 10 tRNA(Thr) + 5 tRNA(Trp) + 13 tRNA(Val) + 20 tRNA(Asp) + 20 tRNA (Glu) + PAS_chr3_0826_peptide  (cytoplasm)

15908. r_PAS_chr3_0831_peptide_translation
   1286 H2O + 643 ATP + 643 GTP + 5 L-Tyrosyl-tRNA(Tyr) + 30 L-Alanyl-tRNA(Ala) + 9 L-Arginyl-tRNA(Arg) + 14 L-Asparaginyl-tRNA(Asn) + 4 L-Cysteinyl-tRNA(Cys) + 16 L-Glutaminyl-tRNA(Gln) + 38 Glycyl-tRNA(Gly) + 6 L-Histidyl-tRNA(His) + 32 L-Isoleucyl-tRNA(Ile) + 21 L-Leucyl-tRNA(Leu) + 20 L-Lysine-tRNA (Lys) + 6 L-Methionyl-tRNA (Met) + 10 L-Phenylalanyl-tRNA(Phe) + 18 L-Prolyl-tRNA(Pro) + 21 L-Seryl-tRNA(Ser) + 19 L-Threonyl-tRNA(Thr) + 28 L-Valyl-tRNA(Val) + 9 L-Aspartyl-tRNA(Asp) + 15 L-Glutamyl-tRNA(Glu) -> 1286 H+ + 1286 Phosphate + 643 ADP + 643 GDP + 5 tRNA(Tyr) + 30 tRNA(Ala) + 9 tRNA(Arg) + 14 tRNA(Asn) + 4 tRNA(Cys) + 16 tRNA(Gln) + 38 tRNA(Gly) + 6 tRNA(His) + 32 tRNA(Ile) + 21 tRNA(Leu) + 20 tRNA(Lys) + 6 tRNA(Met) + 10 tRNA(Phe) + 18 tRNA(Pro) + 21 tRNA(Ser) + 19 tRNA(Thr) + 28 tRNA(Val) + 9 tRNA(Asp) + 15 tRNA (Glu) + PAS_chr3_0831_peptide  (cytoplasm)

15909. r_PAS_chr3_0832_peptide_translation
   2834 H2O + 1417 ATP + 1417 GTP + 37 L-Tyrosyl-tRNA(Tyr) + 61 L-Alanyl-tRNA(Ala) + 34 L-Arginyl-tRNA(Arg) + 28 L-Asparaginyl-tRNA(Asn) + 9 L-Cysteinyl-tRNA(Cys) + 28 L-Glutaminyl-tRNA(Gln) + 58 Glycyl-tRNA(Gly) + 19 L-Histidyl-tRNA(His) + 39 L-Isoleucyl-tRNA(Ile) + 57 L-Leucyl-tRNA(Leu) + 41 L-Lysine-tRNA (Lys) + 13 L-Methionyl-tRNA (Met) + 30 L-Phenylalanyl-tRNA(Phe) + 36 L-Prolyl-tRNA(Pro) + 39 L-Seryl-tRNA(Ser) + 37 L-Threonyl-tRNA(Thr) + 9 L-Tryptophanyl-tRNA(Trp) + 52 L-Valyl-tRNA(Val) + 36 L-Aspartyl-tRNA(Asp) + 45 L-Glutamyl-tRNA(Glu) -> 2834 H+ + 2834 Phosphate + 1417 ADP + 1417 GDP + 37 tRNA(Tyr) + 61 tRNA(Ala) + 34 tRNA(Arg) + 28 tRNA(Asn) + 9 tRNA(Cys) + 28 tRNA(Gln) + 58 tRNA(Gly) + 19 tRNA(His) + 39 tRNA(Ile) + 57 tRNA(Leu) + 41 tRNA(Lys) + 13 tRNA(Met) + 30 tRNA(Phe) + 36 tRNA(Pro) + 39 tRNA(Ser) + 37 tRNA(Thr) + 9 tRNA(Trp) + 52 tRNA(Val) + 36 tRNA(Asp) + 45 tRNA (Glu) + PAS_chr3_0832_peptide  (cytoplasm)

15910. r_PAS_chr3_0834_peptide_translation
   2834 H2O + 1417 ATP + 1417 GTP + 37 L-Tyrosyl-tRNA(Tyr) + 67 L-Alanyl-tRNA(Ala) + 32 L-Arginyl-tRNA(Arg) + 31 L-Asparaginyl-tRNA(Asn) + 9 L-Cysteinyl-tRNA(Cys) + 28 L-Glutaminyl-tRNA(Gln) + 59 Glycyl-tRNA(Gly) + 18 L-Histidyl-tRNA(His) + 37 L-Isoleucyl-tRNA(Ile) + 59 L-Leucyl-tRNA(Leu) + 40 L-Lysine-tRNA (Lys) + 12 L-Methionyl-tRNA (Met) + 31 L-Phenylalanyl-tRNA(Phe) + 35 L-Prolyl-tRNA(Pro) + 39 L-Seryl-tRNA(Ser) + 32 L-Threonyl-tRNA(Thr) + 9 L-Tryptophanyl-tRNA(Trp) + 51 L-Valyl-tRNA(Val) + 33 L-Aspartyl-tRNA(Asp) + 49 L-Glutamyl-tRNA(Glu) -> 2834 H+ + 2834 Phosphate + 1417 ADP + 1417 GDP + 37 tRNA(Tyr) + 67 tRNA(Ala) + 32 tRNA(Arg) + 31 tRNA(Asn) + 9 tRNA(Cys) + 28 tRNA(Gln) + 59 tRNA(Gly) + 18 tRNA(His) + 37 tRNA(Ile) + 59 tRNA(Leu) + 40 tRNA(Lys) + 12 tRNA(Met) + 31 tRNA(Phe) + 35 tRNA(Pro) + 39 tRNA(Ser) + 32 tRNA(Thr) + 9 tRNA(Trp) + 51 tRNA(Val) + 33 tRNA(Asp) + 49 tRNA (Glu) + PAS_chr3_0834_peptide  (cytoplasm)

15911. r_PAS_chr3_0841_peptide_translation
   2438 H2O + 1219 ATP + 1219 GTP + 15 L-Tyrosyl-tRNA(Tyr) + 57 L-Alanyl-tRNA(Ala) + 13 L-Arginyl-tRNA(Arg) + 21 L-Asparaginyl-tRNA(Asn) + 2 L-Cysteinyl-tRNA(Cys) + 14 L-Glutaminyl-tRNA(Gln) + 54 Glycyl-tRNA(Gly) + 14 L-Histidyl-tRNA(His) + 40 L-Isoleucyl-tRNA(Ile) + 70 L-Leucyl-tRNA(Leu) + 55 L-Lysine-tRNA (Lys) + 4 L-Methionyl-tRNA (Met) + 21 L-Phenylalanyl-tRNA(Phe) + 16 L-Prolyl-tRNA(Pro) + 49 L-Seryl-tRNA(Ser) + 36 L-Threonyl-tRNA(Thr) + 3 L-Tryptophanyl-tRNA(Trp) + 39 L-Valyl-tRNA(Val) + 43 L-Aspartyl-tRNA(Asp) + 43 L-Glutamyl-tRNA(Glu) -> 2438 H+ + 2438 Phosphate + 1219 ADP + 1219 GDP + 15 tRNA(Tyr) + 57 tRNA(Ala) + 13 tRNA(Arg) + 21 tRNA(Asn) + 2 tRNA(Cys) + 14 tRNA(Gln) + 54 tRNA(Gly) + 14 tRNA(His) + 40 tRNA(Ile) + 70 tRNA(Leu) + 55 tRNA(Lys) + 4 tRNA(Met) + 21 tRNA(Phe) + 16 tRNA(Pro) + 49 tRNA(Ser) + 36 tRNA(Thr) + 3 tRNA(Trp) + 39 tRNA(Val) + 43 tRNA(Asp) + 43 tRNA (Glu) + PAS_chr3_0841_peptide  (cytoplasm)

15912. r_PAS_chr3_0842_peptide_translation
   2218 H2O + 1109 ATP + 1109 GTP + 23 L-Tyrosyl-tRNA(Tyr) + 46 L-Alanyl-tRNA(Ala) + 13 L-Arginyl-tRNA(Arg) + 24 L-Asparaginyl-tRNA(Asn) + 9 L-Cysteinyl-tRNA(Cys) + 16 L-Glutaminyl-tRNA(Gln) + 32 Glycyl-tRNA(Gly) + 19 L-Histidyl-tRNA(His) + 45 L-Isoleucyl-tRNA(Ile) + 53 L-Leucyl-tRNA(Leu) + 39 L-Lysine-tRNA (Lys) + 8 L-Methionyl-tRNA (Met) + 23 L-Phenylalanyl-tRNA(Phe) + 23 L-Prolyl-tRNA(Pro) + 39 L-Seryl-tRNA(Ser) + 32 L-Threonyl-tRNA(Thr) + 6 L-Tryptophanyl-tRNA(Trp) + 35 L-Valyl-tRNA(Val) + 34 L-Aspartyl-tRNA(Asp) + 35 L-Glutamyl-tRNA(Glu) -> 2218 H+ + 2218 Phosphate + 1109 ADP + 1109 GDP + 23 tRNA(Tyr) + 46 tRNA(Ala) + 13 tRNA(Arg) + 24 tRNA(Asn) + 9 tRNA(Cys) + 16 tRNA(Gln) + 32 tRNA(Gly) + 19 tRNA(His) + 45 tRNA(Ile) + 53 tRNA(Leu) + 39 tRNA(Lys) + 8 tRNA(Met) + 23 tRNA(Phe) + 23 tRNA(Pro) + 39 tRNA(Ser) + 32 tRNA(Thr) + 6 tRNA(Trp) + 35 tRNA(Val) + 34 tRNA(Asp) + 35 tRNA (Glu) + PAS_chr3_0842_peptide  (cytoplasm)

15913. r_PAS_chr3_0843_peptide_translation
   2246 H2O + 1123 ATP + 1123 GTP + 17 L-Tyrosyl-tRNA(Tyr) + 56 L-Alanyl-tRNA(Ala) + 24 L-Arginyl-tRNA(Arg) + 29 L-Asparaginyl-tRNA(Asn) + 5 L-Cysteinyl-tRNA(Cys) + 17 L-Glutaminyl-tRNA(Gln) + 49 Glycyl-tRNA(Gly) + 12 L-Histidyl-tRNA(His) + 40 L-Isoleucyl-tRNA(Ile) + 36 L-Leucyl-tRNA(Leu) + 30 L-Lysine-tRNA (Lys) + 12 L-Methionyl-tRNA (Met) + 20 L-Phenylalanyl-tRNA(Phe) + 21 L-Prolyl-tRNA(Pro) + 29 L-Seryl-tRNA(Ser) + 42 L-Threonyl-tRNA(Thr) + L-Tryptophanyl-tRNA(Trp) + 54 L-Valyl-tRNA(Val) + 33 L-Aspartyl-tRNA(Asp) + 34 L-Glutamyl-tRNA(Glu) -> 2246 H+ + 2246 Phosphate + 1123 ADP + 1123 GDP + 17 tRNA(Tyr) + 56 tRNA(Ala) + 24 tRNA(Arg) + 29 tRNA(Asn) + 5 tRNA(Cys) + 17 tRNA(Gln) + 49 tRNA(Gly) + 12 tRNA(His) + 40 tRNA(Ile) + 36 tRNA(Leu) + 30 tRNA(Lys) + 12 tRNA(Met) + 20 tRNA(Phe) + 21 tRNA(Pro) + 29 tRNA(Ser) + 42 tRNA(Thr) + tRNA(Trp) + 54 tRNA(Val) + 33 tRNA(Asp) + 34 tRNA (Glu) + PAS_chr3_0843_peptide  (cytoplasm)

15914. r_PAS_chr3_0845_peptide_translation
   1606 H2O + 803 ATP + 803 GTP + 12 L-Tyrosyl-tRNA(Tyr) + 20 L-Alanyl-tRNA(Ala) + 27 L-Arginyl-tRNA(Arg) + 17 L-Asparaginyl-tRNA(Asn) + 6 L-Cysteinyl-tRNA(Cys) + 12 L-Glutaminyl-tRNA(Gln) + 23 Glycyl-tRNA(Gly) + 8 L-Histidyl-tRNA(His) + 21 L-Isoleucyl-tRNA(Ile) + 32 L-Leucyl-tRNA(Leu) + 30 L-Lysine-tRNA (Lys) + 9 L-Methionyl-tRNA (Met) + 25 L-Phenylalanyl-tRNA(Phe) + 31 L-Prolyl-tRNA(Pro) + 28 L-Seryl-tRNA(Ser) + 10 L-Threonyl-tRNA(Thr) + 10 L-Tryptophanyl-tRNA(Trp) + 29 L-Valyl-tRNA(Val) + 26 L-Aspartyl-tRNA(Asp) + 25 L-Glutamyl-tRNA(Glu) -> 1606 H+ + 1606 Phosphate + 803 ADP + 803 GDP + 12 tRNA(Tyr) + 20 tRNA(Ala) + 27 tRNA(Arg) + 17 tRNA(Asn) + 6 tRNA(Cys) + 12 tRNA(Gln) + 23 tRNA(Gly) + 8 tRNA(His) + 21 tRNA(Ile) + 32 tRNA(Leu) + 30 tRNA(Lys) + 9 tRNA(Met) + 25 tRNA(Phe) + 31 tRNA(Pro) + 28 tRNA(Ser) + 10 tRNA(Thr) + 10 tRNA(Trp) + 29 tRNA(Val) + 26 tRNA(Asp) + 25 tRNA (Glu) + PAS_chr3_0845_peptide  (cytoplasm)

15915. r_PAS_chr3_0859_peptide_translation
   854 H2O + 427 ATP + 427 GTP + 13 L-Tyrosyl-tRNA(Tyr) + 18 L-Alanyl-tRNA(Ala) + 8 L-Arginyl-tRNA(Arg) + 10 L-Asparaginyl-tRNA(Asn) + 2 L-Cysteinyl-tRNA(Cys) + 6 L-Glutaminyl-tRNA(Gln) + 13 Glycyl-tRNA(Gly) + L-Histidyl-tRNA(His) + 11 L-Isoleucyl-tRNA(Ile) + 30 L-Leucyl-tRNA(Leu) + 16 L-Lysine-tRNA (Lys) + 6 L-Methionyl-tRNA (Met) + 18 L-Phenylalanyl-tRNA(Phe) + 7 L-Prolyl-tRNA(Pro) + 13 L-Seryl-tRNA(Ser) + 11 L-Threonyl-tRNA(Thr) + 2 L-Tryptophanyl-tRNA(Trp) + 10 L-Valyl-tRNA(Val) + 9 L-Aspartyl-tRNA(Asp) + 9 L-Glutamyl-tRNA(Glu) -> 854 H+ + 854 Phosphate + 427 ADP + 427 GDP + 13 tRNA(Tyr) + 18 tRNA(Ala) + 8 tRNA(Arg) + 10 tRNA(Asn) + 2 tRNA(Cys) + 6 tRNA(Gln) + 13 tRNA(Gly) + tRNA(His) + 11 tRNA(Ile) + 30 tRNA(Leu) + 16 tRNA(Lys) + 6 tRNA(Met) + 18 tRNA(Phe) + 7 tRNA(Pro) + 13 tRNA(Ser) + 11 tRNA(Thr) + 2 tRNA(Trp) + 10 tRNA(Val) + 9 tRNA(Asp) + 9 tRNA (Glu) + PAS_chr3_0859_peptide  (cytoplasm)

15916. r_PAS_chr3_0867_peptide_translation
   1202 H2O + 601 ATP + 601 GTP + 18 L-Tyrosyl-tRNA(Tyr) + 18 L-Alanyl-tRNA(Ala) + 3 L-Arginyl-tRNA(Arg) + 16 L-Asparaginyl-tRNA(Asn) + 2 L-Cysteinyl-tRNA(Cys) + 10 L-Glutaminyl-tRNA(Gln) + 25 Glycyl-tRNA(Gly) + 9 L-Histidyl-tRNA(His) + 12 L-Isoleucyl-tRNA(Ile) + 26 L-Leucyl-tRNA(Leu) + 24 L-Lysine-tRNA (Lys) + 5 L-Methionyl-tRNA (Met) + 21 L-Phenylalanyl-tRNA(Phe) + 15 L-Prolyl-tRNA(Pro) + 31 L-Seryl-tRNA(Ser) + 16 L-Threonyl-tRNA(Thr) + 4 L-Tryptophanyl-tRNA(Trp) + 15 L-Valyl-tRNA(Val) + 19 L-Aspartyl-tRNA(Asp) + 11 L-Glutamyl-tRNA(Glu) -> 1202 H+ + 1202 Phosphate + 601 ADP + 601 GDP + 18 tRNA(Tyr) + 18 tRNA(Ala) + 3 tRNA(Arg) + 16 tRNA(Asn) + 2 tRNA(Cys) + 10 tRNA(Gln) + 25 tRNA(Gly) + 9 tRNA(His) + 12 tRNA(Ile) + 26 tRNA(Leu) + 24 tRNA(Lys) + 5 tRNA(Met) + 21 tRNA(Phe) + 15 tRNA(Pro) + 31 tRNA(Ser) + 16 tRNA(Thr) + 4 tRNA(Trp) + 15 tRNA(Val) + 19 tRNA(Asp) + 11 tRNA (Glu) + PAS_chr3_0867_peptide  (cytoplasm)